AGORA2 Streptococcus agalactiae CCUG 44074: Glycine, serine, alanine, and threonine metabolism
Organism: Streptococcus agalactiae CCUG 44074
17 reactions and 18 genes.

1. O3-Acetyl-L-serine acetate-lyase (adding 3,4-dihydroxypyridin-1-yl) (ALSAR)
   3,4-Dihydroxypyridine + O-Acetyl-L-serine <=> 3-(3,4-Dihydroxypyridin-1-yl)-L-alanine + Acetate + 2 proton  (cytosol)
   Genes: WP_000262522.1 or SAG0069_RS114635

2. aspartate kinase, irreversible (ASPKi)
   L-aspartate + ATP => 4-Phospho-L-aspartate + ADP  (cytosol)
   Genes: 1105262.3.1208.peg

3. aspartate-semialdehyde dehydrogenase (ASAD), EC 1.2.1.11
   L-Aspartate 4-semialdehyde + Nicotinamide adenine dinucleotide phosphate + hydrogenphosphate <=> 4-Phospho-L-aspartate + proton + Nicotinamide adenine dinucleotide phosphate - reduced  (cytosol)
   Genes: 1105262.3.587_2.peg

4. choline dehydrogenase (CHOLD), EC 1.1.1.-, 1.1.1.1
   Choline + Nicotinamide adenine dinucleotide => betaine aldehyde + proton + Nicotinamide adenine dinucleotide - reduced  (cytosol)
   Genes: SAG0069_RS120365 or QOR44_RS07990 or SAG0069_RS120360

5. glycine cleavage complex (GCCb), EC 2.1.2.10
   S-Aminomethyldihydrolipoylprotein + 5,6,7,8-Tetrahydrofolate => Dihydrolipolprotein + 5,10-Methylenetetrahydrofolate + Ammonium  (cytosol)
   Genes: SAG0069_RS120230 or WP_000686116.1

6. Glycine Hydroxymethyltransferase, Reversible (GHMT2r), EC 2.1.2.1
   L-serine + 5,6,7,8-Tetrahydrofolate <=> Glycine + Water + 5,10-Methylenetetrahydrofolate  (cytosol)
   Genes: 1105262.3.568.peg

7. Threonine Aldolase (THRAr), EC 4.1.2.5
   L-threonine <=> Acetaldehyde + Glycine  (cytosol)
   Genes: 1105262.3.1903.peg

8. glycerate dehydrogenase (GLYD), EC 1.1.1.29
   proton + 3-hydroxypyruvate + Nicotinamide adenine dinucleotide - reduced <=> D-glycerate + Nicotinamide adenine dinucleotide  (cytosol)
   Genes: SAG0069_RS111540 or SAG0069_RS111540 or SAG0069_RS111540

9. Glycerate dehydrogenase (NADP) (GLYDy), EC 1.1.1.79, 1.1.1.81
   proton + 3-hydroxypyruvate + Nicotinamide adenine dinucleotide phosphate - reduced <=> D-glycerate + Nicotinamide adenine dinucleotide phosphate  (cytosol)
   Genes: SAG0069_RS111540 or SAG0069_RS111540

10. homoserine dehydrogenase (NADH) (HSDx), EC 1.1.1.3
   L-homoserine + Nicotinamide adenine dinucleotide <=> L-Aspartate 4-semialdehyde + proton + Nicotinamide adenine dinucleotide - reduced  (cytosol)
   Genes: 1105262.3.523.peg

11. homoserine dehydrogenase (NADPH) (HSDy), EC 1.1.1.3
   L-homoserine + Nicotinamide adenine dinucleotide phosphate <=> L-Aspartate 4-semialdehyde + proton + Nicotinamide adenine dinucleotide phosphate - reduced  (cytosol)
   Genes: 1105262.3.523.peg

12. homoserine kinase (HSK), EC 2.7.1.39
   ATP + L-homoserine => ADP + proton + O-phosphonato-L-homoserine(2-)  (cytosol)
   Genes: 1105262.3.524_6.peg

13. Threonine Synthase (THRS), EC 4.2.3.1
   Water + O-phosphonato-L-homoserine(2-) => hydrogenphosphate + L-threonine  (cytosol)
   Genes: 1105262.3.31.peg

14. L-Threonine Deaminase (THRD_L), EC 4.3.1.19
   L-threonine => 2-Oxobutanoate + Ammonium  (cytosol)

15. 3-Phospho-D-glycerateNAD+ 2-oxidoreductase (PGCDr), EC 1.1.1.95
   3-Phospho-D-glycerate + Nicotinamide adenine dinucleotide <=> 3-phosphonatooxypyruvate(3-) + proton + Nicotinamide adenine dinucleotide - reduced  (cytosol)
   Genes: 1105262.3.1336.peg

16. Phosphoserine Transaminase (PSERT), EC 2.6.1.52
   3-phosphonatooxypyruvate(3-) + L-glutamate => 2-Oxoglutarate + O-Phospho-L-serine  (cytosol)
   Genes: 1105262.3.1334_2.peg

17. Phosphoserine Phosphatase (L-Serine) (PSP_L), EC 3.1.3.3
   Water + O-Phospho-L-serine => hydrogenphosphate + L-serine  (cytosol)
   Genes: 1105262.3.961_4.peg